2702.482 (emmamglass/bacterialvaginosis_interactions): Purine metabolism
Organism: Gardnerella vaginalis
63 reactions and 57 genes.
The model file names no subsystems; reactions are grouped by the subsystem or pathway that their identifiers have in BiGG, VMH, KEGG or MetaCyc, so a group may be only a fragment of its pathway.
Gene identifiers with a prefix, such as gak:X907_0578, appear to be sequence matches in KEGG and can belong to other species.

1. Sulfate Adenylyltransferase (rxn33490_c), EC 2.7.7.4
   APS + PPi → ATP + Sulfate  (cytosol)
   Genes: gak:X907_0578 or azt:TSH58p_03810 or abq:ABAZ39_06030 or pmob:HG718_01310 or rpe:RPE_1761

2. Adenylylsulfate Kinase (rxn27688_c), EC 2.7.1.25
   ATP + APS ⇌ 3-phosphoadenylylsulfate + ADP + H+  (cytosol)
   Genes: gak:X907_0578 or azt:TSH58p_03810 or abq:ABAZ39_06030 or pmob:HG718_01310 or rpe:RPE_1761

3. 2'-Deoxyguanosine 5'-diphosphate:oxidized-thioredoxin (rxn30429_c), EC 1.17.4.1
   GDP + trdrd ⇌ dGDP + H2O + trdox  (cytosol)
   Genes: kcr:Kcr_0134 or jpo:G7058_09485 or gva:HMPREF0424_0177 or gva:HMPREF0424_0176

4. Dgmp Phosphotransferase (rxn32939_c), EC 2.7.4.12, 2.7.4.8
   ATP + H+ + dGMP ⇌ ADP + dGDP  (cytosol)
   Genes: gva:HMPREF0424_0915

5. dATP:pyruvate O2-phosphotransferase (rxn35430_c), EC 2.7.1.40
   Phosphoenolpyruvate + H+ + dGDP ⇌ Pyruvate + dGTP  (cytosol)
   Genes: gva:HMPREF0424_0607

6. GTP:pyruvate 2-O-phosphotransferase (rxn35442_c), EC 2.7.1.40
   GDP + Phosphoenolpyruvate + H+ ⇌ Pyruvate + GTP  (cytosol)
   Genes: gva:HMPREF0424_0607

7. dATP:pyruvate 2-O-phosphotransferase (rxn35439_c), EC 2.7.1.40
   Phosphoenolpyruvate + H+ + dADP ⇌ dATP + Pyruvate  (cytosol)
   Genes: gva:HMPREF0424_0607

8. 2'-Deoxyguanosine 5'-triphosphate diphosphohydrolase (rxn32974_c), EC 3.6.1.-, 3.6.1.19
   dGTP + H2O → dGMP + PPi + 2 H+  (cytosol)
   Genes: cst:CLOST_0588 or gva:HMPREF0424_0340

9. 2'-Deoxyguanosine 5'-monophosphate phosphohydrolase (rxn32378_c), EC 3.1.3.5
   H2O + dGMP → Deoxyguanosine + Phosphate  (cytosol)
   Genes: bana:BARAN1_0251

10. dGTP triphosphohydrolase (rxn01352_c), EC 3.1.5.1
   H2O + dGTP ⇌ Triphosphate + Deoxyguanosine + H+  (cytosol)
   Genes: gva:HMPREF0424_1051

11. 2'-Deoxyadenosine 5'-diphosphate:oxidized-thioredoxin (rxn30428_c), EC 1.17.4.1
   ADP + trdrd ⇌ dADP + H2O + trdox  (cytosol)
   Genes: kcr:Kcr_0134 or jpo:G7058_09485 or gva:HMPREF0424_0177 or gva:HMPREF0424_0176

12. Atp:Damp Phosphotransferase (rxn32473_c), EC 2.7.4.11, 2.7.4.3
   ATP + H+ + dAMP ⇌ ADP + dADP  (cytosol)
   Genes: gva:HMPREF0424_0272

13. Allantoinase (rxn19141_c), EC 3.5.2.5
   (S)-(+)-allantoin + H2O → Allantoate + H+  (cytosol)
   Genes: gva:HMPREF0424_0775

14. Allantoate deiminase (rxn33359_c), EC 3.5.3.9
   H2O + 2 H+ + Allantoate ⇌ Ureidoglycine + CO2 + NH3  (cytosol)
   Genes: gva:HMPREF0424_0773

15. 2'-Deoxyinosine-5'-triphosphate pyrophosphohydrolase (rxn02518_c), EC 3.6.1.-, 3.6.1.19
   dITP + H2O → dIMP + PPi + 2 H+  (cytosol)
   Genes: cst:CLOST_0588 or gva:HMPREF0424_0340

16. GTP diphosphohydrolase (diphosphate-forming) (rxn33568_c), EC 3.6.1.19, 3.6.1.8
   GTP + H2O → GMP + PPi + 2 H+  (cytosol)
   Genes: cst:CLOST_0588 or gva:HMPREF0424_0340

17. Guanylate Kinase (rxn32176_c), EC 2.7.4.8
   ATP + H+ + GMP ⇌ ADP + GDP  (cytosol)
   Genes: gva:HMPREF0424_0915

18. 5'-AMP nucleotidase (rxn30908_c), EC 3.1.3.5
   H2O + GMP ⇌ Phosphate + Guanosine  (cytosol)
   Genes: bana:BARAN1_0251

19. Guanosine ribohydrolase (rxn15229_c), EC 3.2.2.1
   Guanosine + H2O ⇌ Guanine + beta-D-Ribofuranose  (cytosol)
   Genes: gva:HMPREF0424_0319 or gva:HMPREF0424_0577

20. Diphosphate 5-Phospho-Alpha-D-Ribosyltransferase (rxn32386_c), EC 2.4.2.22, 2.4.2.7, 2.4.2.8
   PRPP + Guanine → PPi + H+ + GMP  (cytosol)
   Genes: syf:Synpcc7942_2454 or gva:HMPREF0424_1133 or gva:HMPREF0424_0834 or gva:HMPREF0424_0364

21. Guanine Deaminase (rxn33256_c), EC 3.5.4.3
   H2O + H+ + Guanine → NH3 + XAN  (cytosol)
   Genes: rru:Rru_A0650

22. RXN0-363 (rxn32246_c), EC 3.2.2.1, 3.2.2.8
   Xanthosine + H2O ⇌ D-Ribose + XAN  (cytosol)
   Genes: gva:HMPREF0424_0319 or gva:HMPREF0424_0577

23. Xmp:Pyrophosphate Phosphoribosyltransferase (rxn33365_c), EC 2.4.2.22, 2.4.2.8
   PRPP + XAN → PPi + H+ + XMP  (cytosol)
   Genes: gva:HMPREF0424_1133 or gva:HMPREF0424_0364

24. Xanthosine 5'-Phosphate Phosphohydrolase (rxn33762_c), EC 3.1.3.5
   H2O + XMP → Phosphate + Xanthosine  (cytosol)
   Genes: bana:BARAN1_0251

25. Gmp Synthetase (rxn27919_c), EC 6.3.4.1, 6.3.5.2
   ATP + NH3 + XMP → PPi + AMP + 3 H+ + GMP  (cytosol)
   Genes: gva:HMPREF0424_0626

26. GMP synthase (rxn38134_c), EC 6.3.5.2
   H2O + ATP + L-Glutamine + XMP → PPi + AMP + L-Glutamate + 3 H+ + GMP  (cytosol)
   Genes: gva:HMPREF0424_0626

27. IMP dehydrogenase (rxn27944_c), EC 1.1.1.205
   H2O + NAD + IMP ⇌ NADH + H+ + XMP  (cytosol)
   Genes: gva:HMPREF0424_1082 or gva:HMPREF0424_0814

28. Inosinase (rxn37600_c), EC 3.2.2.1, 3.2.2.2
   Inosine + H2O ⇌ HYXN + beta-D-Ribofuranose  (cytosol)
   Genes: gva:HMPREF0424_0319 or gva:HMPREF0424_0577

29. Hypoxanthine Phosphoribosyltransferase (rxn32969_c), EC 2.4.2.8
   PRPP + HYXN → PPi + H+ + IMP  (cytosol)
   Genes: gva:HMPREF0424_1133

30. 5'-AMP nucleotidase (rxn30907_c), EC 3.1.3.5, 3.1.3.99
   H2O + IMP ⇌ Phosphate + Inosine  (cytosol)
   Genes: bana:BARAN1_0251

31. ADENYLOSUCCINATE-SYNTHASE-RXN (rxn27686_c), EC 6.3.4.4
   GTP + L-Aspartate + IMP → Adenylosuccinate + Phosphate + GDP + 2 H+  (cytosol)
   Genes: gva:HMPREF0424_0115

32. 6-N-(1,2-dicarboxyethyl)AMP AMP-lyase (rxn27708_c), EC 4.3.2.2
   Adenylosuccinate ⇌ AMP + Fumarate  (cytosol)
   Genes: gva:HMPREF0424_0707

33. 6-N-(1,2-Dicarboxyethyl)Amp Amp-Lyase (rxn35698_c), EC 4.3.2.2
   SAICAR ⇌ Fumarate + AICAR  (cytosol)
   Genes: gva:HMPREF0424_0707

34. 10-Formyltetrahydrofolate:5'-phosphoribosyl-5-amino-4- (rxn27692_c), EC 2.1.2.3
   10-Formyltetrahydrofolate + AICAR ⇌ FAICAR + Tetrahydrofolate  (cytosol)
   Genes: gva:HMPREF0424_0832

35. Phosphoribosylglycinamide Formyltransferase (rxn32750_c), EC 2.1.2.2
   10-Formyltetrahydrofolate + GAR ⇌ H+ + Tetrahydrofolate + N-Formyl-GAR  (cytosol)
   Genes: gva:HMPREF0424_1029

36. Phosphoribosylformylglycinamidine Synthase (rxn32174_c), EC 6.3.5.3
   N-Formyl-GAR + H2O + ATP + L-Glutamine → 5'-Phosphoribosylformylglycinamidine + ADP + Phosphate + L-Glutamate + H+  (cytosol)
   Genes: gva:HMPREF0424_1031

37. Phosphoribosylformylglycinamidine Cyclo-Ligase (rxn32851_c), EC 6.3.3.1
   ATP + 5'-Phosphoribosylformylglycinamidine ⇌ AIR + ADP + Phosphate + H+  (cytosol)
   Genes: bpro:PMF13cell1_05378 or clt:CM240_2724 or ruk:A4V00_16220 or gva:HMPREF0424_1033

38. 5-Amino-1-(5-Phospho-D-Ribosyl)Imidazole:Carbon-Dioxide Ligase (Adp-Forming) (rxn05114_c), EC 6.3.4.18
   ATP + H2CO3 + AIR → 5-phosphoribosyl-5-carboxyaminoimidazole + ADP + Phosphate + 2 H+  (cytosol)
   Genes: gva:HMPREF0424_1039

39. IMP 1,2-hydrolase (decyclizing) (rxn30710_c), EC 2.1.2.3, 3.5.4.10
   FAICAR → H2O + IMP  (cytosol)
   Genes: gva:HMPREF0424_0832

40. N-Ribosyladenine Ribohydrolase (rxn37586_c), EC 3.2.2.1, 3.2.2.7
   Adenosine + H2O ⇌ Adenine + beta-D-Ribofuranose  (cytosol)
   Genes: gva:HMPREF0424_0319 or gva:HMPREF0424_0577

41. Amp Phosphoribohydrolase (rxn15018_c), EC 3.2.2.4
   H2O + AMP ⇌ alpha-D-Ribose 5-phosphate + Adenine  (cytosol)
   Genes: xpo:XPG1_2741

42. ADENPRIBOSYLTRAN-RXN (rxn38024_c), EC 2.4.2.7, 2.4.2.8
   PRPP + Adenine → PPi + AMP + H+  (cytosol)
   Genes: syf:Synpcc7942_2454 or gva:HMPREF0424_1133 or gva:HMPREF0424_0834

43. Inosine 5'-triphosphate pyrophosphohydrolase (rxn32148_c), EC 3.6.1.-, 3.6.1.19, 3.6.1.8
   ITP + H2O → IMP + PPi + 2 H+  (cytosol)
   Genes: cst:CLOST_0588 or gva:HMPREF0424_0340

44. Gtp Diphosphokinase (rxn33193_c), EC 2.7.6.5
   ATP + GTP ⇌ Guanosine 5'-triphosphate,3'-diphosphate + AMP + 2 H+  (cytosol)
   Genes: gvh:HMPREF9231_0300 or gva:HMPREF0424_0704 or gva:HMPREF0424_1091

45. Guanosine-5'-Triphosphate,3'-Diphosphate Pyrophosphatase (rxn33412_c), EC 3.6.1.11, 3.6.1.40
   H2O + Guanosine 5'-triphosphate,3'-diphosphate → Phosphate + H+ + Guanosine 3',5'-bis(diphosphate)  (cytosol)
   Genes: gva:HMPREF0424_0667

46. Guanosine-3',5'-bis(diphosphate) 3'-pyrophosphohydrolase (rxn33062_c), EC 3.1.7.2
   Guanosine 3',5'-bis(diphosphate) + H2O → PPi + GDP  (cytosol)
   Genes: gva:HMPREF0424_0704

47. 3.6.4.9-RXN (rxn38233_c), EC 3.6.1.15, 3.6.1.3, 3.6.1.5
   H2O + ATP → ADP + Phosphate + H+  (cytosol)
   Genes: cmq:B840_02390 or opr:Ocepr_0567 or cki:Calkr_2296 or mbur:EQU24_09900

48. 5'-Nucleotidase (rxn31973_c), EC 3.1.3.5
   H2O + AMP → Phosphate + Adenosine  (cytosol)
   Genes: bana:BARAN1_0251

49. 2'-Deoxyadenosine 5'-monophosphate phosphohydrolase (rxn33474_c), EC 3.1.3.5
   dAMP + H2O → Deoxyadenosine + Phosphate  (cytosol)
   Genes: bana:BARAN1_0251

50. Adenylate Cyclase, Nucleus (rxn35429_c), EC 4.6.1.1
   ATP → cAMP + PPi + H+  (cytosol)
   Genes: aba:Acid345_2395 or lfs:HFV01_24045 or arp:NIES39_A07050 or ter:Tery_3412

51. Guanylate Cyclase, Nucleus (rxn35443_c), EC 4.6.1.1, 4.6.1.2
   GTP → cGMP + PPi + H+  (cytosol)
   Genes: aba:Acid345_2395 or lfs:HFV01_24045 or arp:NIES39_A07050 or ter:Tery_3412

52. 1-(5'-Phosphoribosyl)-5-Amino-4-Imidazolecarboxamide:Pyrophosphate Phosphoribosyltransferase (rxn03039_c), EC 2.4.2.7
   5-Amino-4-imidazolecarboxyamide + PRPP → AICAR + PPi + H+  (cytosol)
   Genes: syf:Synpcc7942_2454 or gva:HMPREF0424_0834

53. APS:ATP adenylyltransferase (rxn35431_c), EC 2.7.7.53
   ATP + APS → AppppA + Sulfate + H+  (cytosol)
   Genes: noy:EXE57_16890

54. P1,P4-Bis(5'-Adenosyl)-Tetraphosphate Adenylohydrolase (rxn00133_c), EC 3.6.1.17, 3.6.1.61
   H2O + AppppA ⇌ ATP + AMP + H+  (cytosol)
   Genes: pas:Pars_2202

55. ADP:ATP adenylyltransferase (rxn35428_c), EC 2.7.7.53
   ATP + ADP → Phosphate + H+ + AppppA  (cytosol)
   Genes: noy:EXE57_16890

56. 5-carboxyamino-1-(5-phospho-D-ribosyl)imidazole carboxymutase (rxn05115_c), EC 5.4.99.18
   5'-Phosphoribosyl-4-carboxy-5-aminoimidazole → H+ + 5-phosphoribosyl-5-carboxyaminoimidazole  (cytosol)
   Genes: gva:HMPREF0424_1038

57. P1,P4-Bis(5'-nucleosyl)-tetraphosphate nucleotidohydrolase (rxn02020_c), EC 3.6.1.17
   XppppX + H2O → H+ + XMP + XTP  (cytosol)
   Genes: pas:Pars_2202

58. XTP pyrophosphohydrolase (rxn01962_c), EC 3.6.1.-, 3.6.1.19, 3.6.1.66
   XTP + H2O → XMP + PPi + 2 H+  (cytosol)
   Genes: cst:CLOST_0588 or gva:HMPREF0424_0340

59. Bis(5'-Nucleosyl)-Tetraphosphatase (Asymmetrical) (rxn32324_c), EC 3.6.1.17
   GppppG + H2O → GTP + H+ + GMP  (cytosol)
   Genes: pas:Pars_2202

60. Glutamine Ribosylpyrophosphate 5-Phosphate Amidotransferase (rxn28100_c), EC 2.4.2.14
   H2O + L-Glutamine + PRPP → PPi + L-Glutamate + H+ + 5-Phosphoribosylamine  (cytosol)
   Genes: gva:HMPREF0424_1032

61. Phosphoribosylglycinamide Synthetase (rxn27916_c), EC 6.3.4.13
   5-Phosphoribosylamine + ATP + Glycine → ADP + Phosphate + H+ + GAR  (cytosol)
   Genes: gva:HMPREF0424_1034

62. Adenylokinase (rxn27685_c), EC 2.7.4.3
   ATP + AMP + H+ ⇌ 2 ADP  (cytosol)
   Genes: gva:HMPREF0424_0272

63. Phosphoribosylaminoimidazole-Succinocarboxamide Synthetase (rxn37546_c), EC 6.3.2.6
   ATP + L-Aspartate + 5'-Phosphoribosyl-4-carboxy-5-aminoimidazole → ADP + Phosphate + 2 H+ + SAICAR  (cytosol)
   Genes: gva:HMPREF0424_1030